# Cardiolipin Biosynthesis CL(13:0/i-17:0/23:0/i-24:0) (SMP0625614)

Organism: Rattus norvegicus
Category: Metabolite Pathway / Metabolic
Propagated by homology from SMP0198321

## Summary
Cardiolipin (CL) is an important component of the inner mitochondrial membrane where it constitutes about 20% of the total lipid composition. It is essential for the optimal function of numerous enzymes that are involved in mitochondrial energy metabolism (Wikipedia). Cardiolipin biosynthesis occurs mainly in the mitochondria, but there also exists an alternative synthesis route for CDP-diacylglycerol that takes place in the endoplasmic reticulum. This second route may supplement this pathway. All membrane-localized enzymes are coloured dark green in the image. First, dihydroxyacetone phosphate (or glycerone phosphate) from glycolysis is used by the cytosolic enzyme glycerol-3-phosphate dehydrogenase [NAD(+)] to synthesize sn-glycerol 3-phosphate. Second, the mitochondrial outer membrane enzyme glycerol-3-phosphate acyltransferase esterifies an acyl-group to the sn-1 position of sn-glycerol 3-phosphate to form 1-acyl-sn-glycerol 3-phosphate (lysophosphatidic acid or LPA). Third, the enzyme 1-acyl-sn-glycerol-3-phosphate acyltransferase converts LPA into phosphatidic acid (PA or 1,2-diacyl-sn-glycerol 3-phosphate) by esterifying an acyl-group to the sn-2 position of the glycerol backbone. PA is then transferred to the inner mitochondrial membrane to continue cardiolipin synthesis. Fourth, magnesium-dependent phosphatidate cytidylyltransferase catalyzes the conversion of PA into CDP-diacylglycerol. Fifth, CDP-diacylglycerol--glycerol-3-phosphate 3-phosphatidyltransferase synthesizes phosphatidylglycerophosphate (PGP). Sixth, phosphatidylglycerophosphatase and protein-tyrosine phosphatase dephosphorylates PGP to form phosphatidylglycerol (PG). Last, cardiolipin synthase catalyzes the synthesis of cardiolipin by transferring a phosphatidyl group from a second CDP-diacylglycerol to PG. It requires a divalent metal cation cofactor.

## References
PMID 15057822, PMID 22673903, PMID 15489334, PMID 15632090